Pseudomonas_aeruginosa_BLD16_1_SEED_model (liaochen1988/Source_code_for_Pseudomonas_Metabolomics_Paper): Drug metabolism - cytochrome P450
Organism: Pseudomonas aeruginosa
3 reactions and 6 genes.
The model file names no subsystems; reactions are grouped by the subsystem or pathway that their identifiers have in BiGG, VMH, KEGG or MetaCyc, so a group may be only a fragment of its pathway.

1. 4-hydroxy-5-phenyltetrahydro-1,3-oxazin-2-one:NAD+ oxidoreductase (rxn11838_c0), EC 1.1.1.1
   NAD + 4-Hydroxy-5-phenyltetrahydro-1,3-oxazin-2-one <-> NADH + H+ + 5-Phenyl-1,3-oxazinane-2,4-dione  (cytosol_0)
   Genes: fig|287.6642.peg.6184 or fig|287.6642.peg.3623 or fig|287.6642.peg.6462 or fig|287.6642.peg.3274 or fig|287.6642.peg.3487 or fig|287.6642.peg.4605

2. alcophosphamide:NAD+ oxidoreductase (rxn11809_c0), EC 1.1.1.1
   NADH + H+ + Aldophosphamide <-> NAD + Alcophosphamide  (cytosol_0)
   Genes: fig|287.6642.peg.6462 or fig|287.6642.peg.3274 or fig|287.6642.peg.4605 or fig|287.6642.peg.3487 or fig|287.6642.peg.6184 or fig|287.6642.peg.3623

3. 2-phenyl-1,3-propanediol monocarbamate:NAD+ oxidoreductase (rxn11834_c0), EC 1.1.1.1
   NAD + 2-Phenyl-1,3-propanediol monocarbamate <-> NADH + H+ + 3-Carbamoyl-2-phenylpropionaldehyde  (cytosol_0)
   Genes: fig|287.6642.peg.6462 or fig|287.6642.peg.3274 or fig|287.6642.peg.3487 or fig|287.6642.peg.4605 or fig|287.6642.peg.6184 or fig|287.6642.peg.3623